One subsystem of EMBL GEMs Prevotella buccae ATCC 33574, a genome-scale metabolic model of Prevotella buccae ATCC 33574: 5 reactions and 2 genes.
The model file names no subsystems; reactions are grouped by the subsystem or pathway that their identifiers have in BiGG, VMH, KEGG or MetaCyc, so a group may be only a fragment of its pathway.

- 4-Amino-5-hydroxymethyl-2-methylpyrimidine + CTP → 4-Amino-2-methyl-5-phosphomethylpyrimidine + CDP + H+ in the cytosol. Hydroxymethylpyrimidine kinase (CTP), encoded by thiD.
- 4-Amino-5-hydroxymethyl-2-methylpyrimidine + UTP → 4-Amino-2-methyl-5-phosphomethylpyrimidine + H+ + UDP in the cytosol. Hydroxymethylpyrimidine kinase (UTP), encoded by thiD.
- 4-Amino-5-hydroxymethyl-2-methylpyrimidine + GTP → 4-Amino-2-methyl-5-phosphomethylpyrimidine + GDP + H+ in the cytosol. Hydroxymethylpyrimidine kinase (GTP), encoded by thiD.
- FADH2 + H+ + 5,10-Methylenetetrahydrofolate → 5-Methyltetrahydrofolate + FAD in the cytosol. 5,10-methylenetetrahydrofolate reductase (FADH2) (EC 1.7.99.5), no gene assigned.
- D-4'-Phosphopantothenate + CTP + L-Cysteine → N-((R)-4-Phosphopantothenoyl)-L-cysteine + CDP + H+ + Phosphate in the cytosol. Phosphopantothenate-cysteine ligase (EC 6.3.2.5), encoded by HMPREF6485_RS00540.

Genes: thiD, HMPREF6485_RS00540

Subsystem: Vitamins and Cofactor Biosynthesis